AGORA2 Acinetobacter baumannii AB 1595 8: Pentose and glucuronate interconversions
Organism: Acinetobacter baumannii AB 1595 8
4 reactions and 6 genes.

1. 2,5-dioxopentanoate:NADP+ 5-oxidoreductase (25DOPOX), EC 1.2.1.3, 1.2.1.26
   2,5-Dioxopentanoate + H2O + NADP+ <-> 2-Oxoglutarate + 2 H+ + NADPH  (cytosol)
   Genes: B744_RS20420 or B744_RS0106845 or B744_RS0117870

2. arabinose-5-phosphate isomerase (A5PISO), EC 5.3.1.13
   D-ribulose 5-phosphate(2-) <-> D-Arabinose 5-phosphate  (cytosol)
   Genes: B744_RS0100715

3. L-ribulose-5-phosphate 3-epimerase (RB5PE), EC 5.1.3.22, 5.-.-.-
   L-Ribulose 5-phosphate <-> L-Xylulose 5-phosphate  (cytosol)
   Genes: 1221248.3.2792_38.peg

4. D-Xylonate hydro-lyase (XYLTH), EC 4.2.1.82
   D-Xylonate -> 2-Dehydro-3-deoxy-D-xylonate + H2O  (cytosol)
   Genes: B744_RS0106625

Genes: B744_RS20420, B744_RS0106845, B744_RS0117870, B744_RS0100715, 1221248.3.2792_38.peg, B744_RS0106625